Pentose and glucuronate interconversions in Enterococcus faecalis T18
Subsystem of AGORA2 Enterococcus faecalis T18, a genome-scale metabolic model of Enterococcus faecalis T18, version 2.01. It holds 6 reactions and 8 genes.

- L-arabinitol + NADP+ <-> L-arabinose + H+ + NADPH in the cytosol. L-arabinitol:NADP oxidoreductase (EC 1.1.1.21), encoded by WMY_RS05360 or WMY_RS08220.
- D-Mannonate -> 2-Dehydro-3-deoxy-D-gluconate + H2O in the cytosol. D-mannonate hydrolyase (EC 4.2.1.8), encoded by WMY_RS16350.
- 2-Dehydro-3-deoxy-D-gluconate + ATP -> 2-Dehydro-3-deoxy-D-gluconate 6-phosphate + ADP + H+ in the cytosol. 2-dehydro-3-deoxygluconokinase (EC 2.7.1.178, 2.7.1.45), encoded by WMY_RS05075.
- L-Ribulose 5-phosphate <-> L-Xylulose 5-phosphate in the cytosol. L-ribulose-5-phosphate 3-epimerase (EC 5.1.3.22, 5.-.-.-), encoded by 1169296.3.1251_38.peg or 1169296.3.2530_38.peg.
- L-Ribulose 5-phosphate <-> D-xylulose 5-phosphate(2-) in the cytosol. L-ribulose-phosphate 4-epimerase (EC 5.1.3.4), encoded by WMY_RS08190.
- ATP + L-xylulose <-> ADP + H+ + L-Xylulose 1-phosphate in the cytosol. Rhamnulokinase (EC 2.7.1.5), encoded by WMY_RS05115.